One subsystem of AGORA2 Corynebacterium kroppenstedtii DSM 44385, a genome-scale metabolic model of Corynebacterium kroppenstedtii DSM 44385, version 2.01: 4 reactions and 2 genes.

1. Myo-inositol-1-phosphate isomerase, EC 5.5.1.4
   1D-myo-inositol 1-phosphate(2-) ⇌ D-Glucose 6-phosphate  (cytosol)
   Genes: g.2752.peg.807

2. Myo-Inositol 1-Phosphatase, EC 3.1.3.25
   Water + 1D-myo-inositol 1-phosphate(2-) → myo-inositol + hydrogenphosphate  (cytosol)
   Genes: g.2752.peg.556

3. Myo-Inositol 3-Phosphatase, EC 3.1.3.25
   Water + 1D-myo-inositol 3-phosphate(2-) → myo-inositol + hydrogenphosphate  (cytosol)
   Genes: g.2752.peg.556

4. Myo-Inositol 4-Phosphatase, EC 3.1.3.25
   Water + 1D-myo-inositol 4-phosphate(2-) → myo-inositol + hydrogenphosphate  (cytosol)
   Genes: g.2752.peg.556

Genes: g.2752.peg.807, g.2752.peg.556

Subsystem: Inositol phosphate metabolism